Path2Models BMID000000141804: Benzoate degradation
Organism: Sulfurimonas autotrophica (strain ATCC BAA-671 / DSM 16294 / JCM 11897 / OK10)
7 reactions and 3 genes.
The model assigns no subsystems; reactions are grouped by the KEGG pathway of their KEGG reaction, so a group may be only a fragment of its pathway. Arrows are two-way because the pipeline did not curate directions.

reaction | equation | compartment | EC | gene rule | PMID
2-Carboxy-2,5-dihydro-5-oxofuran-2-acetate lyase (decyclizing) | H(+) + 3-carboxy-cis,cis-muconate(3-) <=> 2-(carboxylatomethyl)-5-oxo-2,5-dihydro-2-furoate(2-) | intracellular | 5.5.1.2 | MetaCyc_GH0V_2212_MONOMER | -
4-Carboxymuconolactone carboxy-lyase | H(+) + 2-(carboxylatomethyl)-5-oxo-2,5-dihydro-2-furoate(2-) <=> CO(2) + 5-oxo-4,5-dihydro-2-furylacetate | intracellular | 4.1.1.44 | MetaCyc_GH0V_512_MONOMER | -
4-carboxymethylbut-3-en-4-olide enol-lactonohydrolase | H2O + 5-oxo-4,5-dihydro-2-furylacetate <=> H(+) + 3-oxoadipate | intracellular | 3.1.1.24 | - | -
4-Oxalocrotonate carboxy-lyase | H(+) + (3E)-2-oxohex-3-enedioate <=> CO(2) + 2-Hydroxy-2,4-pentadienoate | intracellular | 4.1.1.77 | - | -
Protocatechuate:oxygen 3,4-oxidoreductase (decyclizing) | 2 H(+) + 3-carboxy-cis,cis-muconate(3-) <=> 3,4-dihydroxybenzoate + dioxygen | intracellular | 1.13.11.3 | - | -
2-Hydroxymuconate semialdehyde:NAD+ 6-oxidoreductase | 2-Hydroxymuconate semialdehyde + H2O + NAD(+) <=> H(+) + NADH(2-) + (3E)-2-oxohex-3-enedioate | intracellular | 1.2.1.-, 1.2.1.32, 1.2.1.85 | MetaCyc_GH0V_1953_MONOMER | -
acetaldehyde:NAD+ oxidoreductase (CoA-acetylating) | H(+) + NADH(2-) + acetyl-CoA(4-) <=> CoA + acetaldehyde + NAD(+) | intracellular | 1.2.1.10 | MetaCyc_GH0V_1953_MONOMER | -